Lactobacillus paracasei subsp. paracasei Lpp46 (Tjmoutinho/Lactobacillus): Glycolysis / Gluconeogenesis
Organism: Lacticaseibacillus paracasei subsp. paracasei Lpp46
23 reactions and 36 genes.
The model file names no subsystems; reactions are grouped by the subsystem or pathway that their identifiers have in BiGG, VMH, KEGG or MetaCyc, so a group may be only a fragment of its pathway.

- ATP + Oxaloacetate => ADP + CO2 + Phosphoenolpyruvate in the cytosol. ATP:oxaloacetate carboxy-lyase (transphosphorylating;phosphoenolpyruvate-forming) (EC 4.1.1.49), encoded by 1256222_._3_._peg_._76.
- Oxaloacetate + ITP <=> CO2 + Phosphoenolpyruvate + IDP in the cytosol. ITP:oxaloacetate carboxy-lyase (adding ITP; phosphoenolpyruvate-forming) (EC 4.1.1.32), encoded by 1256222_._3_._peg_._1247.
- ATP + Pyruvate <=> ADP + Phosphoenolpyruvate + H+ in the cytosol. ATP:pyruvate 2-O-phosphotransferase (EC 2.7.1.40), encoded by 1256222_._3_._peg_._990.
- 2-Phospho-D-glycerate <=> H2O + Phosphoenolpyruvate in the cytosol. 2-phospho-D-glycerate hydro-lyase (phosphoenolpyruvate-forming) (EC 4.2.1.11), encoded by 1256222_._3_._peg_._1506 or 1256222_._3_._peg_._669.
- H2O + Salicin-6P => beta-D-Glucose 6-phosphate + Saligenin in the cytosol. Salicin 6-phosphate glucohydrolase (EC 3.2.1.86), encoded by (1256222_._3_._peg_._2295 or 1256222_._3_._peg_._2780 or 1256222_._3_._peg_._361 or 1256222_._3_._peg_._871) or (1256222_._3_._peg_._2295 or 1256222_._3_._peg_._2780 or 1256222_._3_._peg_._361 or 1256222_._3_._peg_._871).
- beta-D-Glucose 6-phosphate <=> D-fructose-6-phosphate in the cytosol. beta-D-Glucose 6-phosphate ketol-isomerase (EC 5.3.1.9), encoded by 1256222_._3_._peg_._2602 or 1256222_._3_._peg_._2663.
- ATP + beta-D-Glucose <=> ADP + H+ + beta-D-Glucose 6-phosphate in the cytosol. ATP:beta-D-glucose 6-phosphotransferase (EC 2.7.1.1, 2.7.1.2), encoded by 1256222_._3_._peg_._1279.
- D-glucose-6-phosphate <=> beta-D-Glucose 6-phosphate in the cytosol. alpha-D-Glucose 6-phosphate ketol-isomerase (EC 5.1.3.15, 5.3.1.9), encoded by 1256222_._3_._peg_._2602 or 1256222_._3_._peg_._2663.
- NAD + Phosphate + Glyceraldehyde3-phosphate <=> NADH + H+ + 1,3-Bisphospho-D-glycerate in the cytosol. D-Glyceraldehyde-3-phosphate:NAD+ oxidoreductase(phosphorylating) (EC 1.2.1.12, 1.2.1.59), encoded by 1256222_._3_._peg_._672.
- ATP + 3-Phosphoglycerate <=> ADP + 1,3-Bisphospho-D-glycerate in the cytosol. ATP:3-phospho-D-glycerate 1-phosphotransferase (EC 2.7.2.3), encoded by 1256222_._3_._peg_._671.
- H+ + 1,3-Bisphospho-D-glycerate <=> DPG in the cytosol. 3-phospho-D-glycerate 1,2-phosphomutase (EC 5.4.2.1, 5.4.2.4), encoded by 1256222_._3_._peg_._688.
- Oxaloacetate + GTP => CO2 + GDP + Phosphoenolpyruvate in the cytosol. GTP:oxaloacetate carboxy-lyase (adding GTP;phosphoenolpyruvate-forming) (EC 4.1.1.32), encoded by 1256222_._3_._peg_._1247.
- NAD + L-Lactate <=> NADH + Pyruvate + H+ in the cytosol. (S)-Lactate:NAD+ oxidoreductase (EC 1.1.1.27), encoded by (1256222_._3_._peg_._109 or 1256222_._3_._peg_._2252 or 1256222_._3_._peg_._2716 or 1256222_._3_._peg_._944) or (1256222_._3_._peg_._109 or 1256222_._3_._peg_._2252 or 1256222_._3_._peg_._2716 or 1256222_._3_._peg_._944).
- Pyruvate + TPP + H+ => CO2 + 2-Hydroxyethyl-ThPP in the cytosol. pyruvate:thiamin diphosphate acetaldehydetransferase (decarboxylating) (EC 1.2.4.1, 2.2.1.6, 4.1.1.1), encoded by 1256222_._3_._peg_._2454 or (1256222_._3_._peg_._2306 and 1256222_._3_._peg_._2307).
- Lipoamide + 2-Hydroxyethyl-ThPP <=> TPP + S-Acetyldihydrolipoamide in the cytosol. 2-(alpha-Hydroxyethyl)thiamine diphosphate:lipoamide (EC 1.2.4.1), encoded by 1256222_._3_._peg_._2306 and 1256222_._3_._peg_._2307.
- Acetyl-CoA + Dihydrolipoamide <=> CoA + S-Acetyldihydrolipoamide in the cytosol. acetyl-CoA:enzyme N6-(dihydrolipoyl)lysine S-acetyltransferase (EC 2.3.1.12), encoded by 1256222_._3_._peg_._2305 or 1256222_._3_._peg_._942.
- Glyceraldehyde3-phosphate <=> Glycerone-phosphate in the cytosol. D-glyceraldehyde-3-phosphate aldose-ketose-isomerase (EC 5.3.1.1), encoded by 1256222_._3_._peg_._195 or 1256222_._3_._peg_._670.
- 2 H+ + 2 Glucose-1-phosphate <=> D-Glucose + alpha-D-glucose-1,6-biphosphate in the cytosol. D-Glucose-1-phosphate:D-glucose-1-phosphate 6-phosphotransferase (EC 2.7.1.41), encoded by 1256222_._3_._peg_._345 or 1256222_._3_._peg_._346.
- D-Glucose <=> beta-D-Glucose in the cytosol. D-glucose 1-epimerase (EC 5.1.3.3), encoded by 1256222_._3_._peg_._2767 or 1256222_._3_._peg_._748.
- H2O + Arbutin-6P => Quinol + beta-D-Glucose 6-phosphate in the cytosol. Arbutin 6-phosphate glucohydrolase (EC 3.2.1.86), encoded by (1256222_._3_._peg_._2295 or 1256222_._3_._peg_._2780 or 1256222_._3_._peg_._361 or 1256222_._3_._peg_._871) or (1256222_._3_._peg_._2295 or 1256222_._3_._peg_._2780 or 1256222_._3_._peg_._361 or 1256222_._3_._peg_._871).
- 2-Phospho-D-glycerate <=> 3-Phosphoglycerate in the cytosol. 2-Phospho-D-glycerate 2,3-phosphomutase (EC 5.4.2.1, 5.4.2.11, 5.4.2.12), encoded by 1256222_._3_._peg_._1405 or 1256222_._3_._peg_._2184.
- NAD + Ethanol <=> NADH + H+ + Acetaldehyde in the cytosol. Ethanol:NAD+ oxidoreductase (EC 1.1.1.1, 1.1.1.71), encoded by (1256222_._3_._peg_._2047 or 1256222_._3_._peg_._57) or (1256222_._3_._peg_._2047 or 1256222_._3_._peg_._57).
- Glucose-1-phosphate <=> D-glucose-6-phosphate in the cytosol. alpha-D-Glucose 1-phosphate 1,6-phosphomutase (EC 5.4.2.2, 5.4.2.5), encoded by 1256222_._3_._peg_._2486 or 1256222_._3_._peg_._655.

Genes: 1256222_._3_._peg_._76, 1256222_._3_._peg_._2306, 1256222_._3_._peg_._2307, 1256222_._3_._peg_._1247, 1256222_._3_._peg_._990, 1256222_._3_._peg_._2295, 1256222_._3_._peg_._2780, 1256222_._3_._peg_._361, 1256222_._3_._peg_._871, 1256222_._3_._peg_._672, 1256222_._3_._peg_._2602, 1256222_._3_._peg_._2663, 1256222_._3_._peg_._109, 1256222_._3_._peg_._2252, 1256222_._3_._peg_._2716, 1256222_._3_._peg_._944, 1256222_._3_._peg_._195, 1256222_._3_._peg_._670, 1256222_._3_._peg_._2305, 1256222_._3_._peg_._942, 1256222_._3_._peg_._1279, 1256222_._3_._peg_._345, 1256222_._3_._peg_._346, 1256222_._3_._peg_._671, 1256222_._3_._peg_._1405, 1256222_._3_._peg_._2184, 1256222_._3_._peg_._2047, 1256222_._3_._peg_._57, 1256222_._3_._peg_._2454, 1256222_._3_._peg_._1506, 1256222_._3_._peg_._669, 1256222_._3_._peg_._688, 1256222_._3_._peg_._2486, 1256222_._3_._peg_._655, 1256222_._3_._peg_._2767, 1256222_._3_._peg_._748